One subsystem of AGORA2 Acinetobacter baumannii ABNIH23, a genome-scale metabolic model of Acinetobacter baumannii ABNIH23, version 2.01: 4 reactions and 2 genes.

reaction | equation | compartment | EC | gene rule | PMID
salicylate,NADH:oxygen oxidoreductase | 4-Hydroxymethylsalicylate + 2 H+ + NADH + O2 => 4-Hydroxymethylcatechol + CO2 + H2O + NAD+ | cytosol | 1.14.13.1 | ABNIH23_RS23335 | -
salicylate,NADH:oxygen oxidoreductase | 2 H+ + m-Cresotic acid + NADH + O2 => 4-Methylcatechol + CO2 + H2O + NAD+ | cytosol | 1.14.13.1 | ABNIH23_RS23335 | -
Acetyl-CoA:acetoacetyl-CoA transferase, alpha subunit (EC 2.8.3.8) | Naphthyl-2-methyl-succinic acid + Succinyl-CoA <=> Naphthyl-2-methyl-succinyl-CoA + Succinate | cytosol | 2.8.3.- | unknown gene and ABNIH23_RS37655 | -
salicylate,NADH:oxygen oxidoreductase | 3-Methylsalicylate + 2 H+ + NADH + O2 => 3-Methylcatechol + CO2 + H2O + NAD+ | cytosol | 1.14.13.1 | ABNIH23_RS23335 | -

Genes: ABNIH23_RS23335, ABNIH23_RS37655

Subsystem: Naphthalene degradation